Path2Models BMID000000140471: Fatty acid biosynthesis
Organism: Cyanothece sp. (strain PCC 7822)
44 reactions and 15 genes.
The model assigns no subsystems; reactions are grouped by the KEGG pathway of their KEGG reaction, so a group may be only a fragment of its pathway. Arrows are two-way because the pipeline did not curate directions.

1. R07765 (MNXR1839_i), EC 1.3.1.93
   H(+) + NADH(2-) + (2E)-Octadecenoyl-[acp] <-> Octadecanoyl-[acyl-carrier protein] + NAD(+)  (intracellular)
   Genes: Cyan7822_4386

2. Acyl-[acyl-carrier-protein],hydrogen-donor:oxygen oxidoreductase (MNXR59480_i), EC 1.14.19.2
   Oleoyl-[acyl-carrier protein] + 2 H2O + an oxidized electron acceptor <-> Octadecanoyl-[acyl-carrier protein] + AH2 + dioxygen  (intracellular)
   Genes: Cyan7822_5588

3. Hexadecanoyl-[acyl-carrier protein]:malonyl-CoA C-acyltransferase(decarboxylating, oxoacyl- and enoyl-reducing) (MNXR1835_i), EC 1.3.1.9, 2.3.1.86
   H(+) + NADH(2-) + trans-Hexadec-2-enoyl-[acp] <-> NAD(+) + palmitoyl-[acyl-carrier protein]  (intracellular)
   Genes: Cyan7822_4386

4. R07762 (MNXR36453_i), EC 2.3.1.179, 2.3.1.199, 2.3.1.41
   CO(2) + 3-Oxostearoyl-[acp] + holo-[acyl-carrier protein] <-> carboxyacetyl-[acyl-carrier protein] + palmitoyl-[acyl-carrier protein]  (intracellular)
   Genes: Cyan7822_1075 or Cyan7822_1701

5. Hexadecanoyl-[acyl-carrier protein:malonyl-CoA C-acyltransferase(decarboxylating, oxoacyl- and enoyl-reducing and thioester-hydrolysing) (MNXR1836_i), EC 1.3.1.10, 2.3.1.85
   H(+) + trans-Hexadec-2-enoyl-[acp] + NADPH <-> NADP(+) + palmitoyl-[acyl-carrier protein]  (intracellular)
   Genes: Cyan7822_4386

6. R07763 (MNXR192_i), EC 1.1.1.100
   H(+) + 3-Oxostearoyl-[acp] + NADPH <-> 3-Hydroxyoctadecanoyl-[acp] + NADP(+)  (intracellular)
   Genes: Cyan7822_0010 or Cyan7822_4673 or Cyan7822_5755

7. R07764 (MNXR148_i), EC 4.2.1.134
   H2O + (2E)-Octadecenoyl-[acp] <-> 3-Hydroxyoctadecanoyl-[acp]  (intracellular)
   Genes: Cyan7822_4264

8. (3R)-3-Hydroxypalmitoyl-[acyl-carrier-protein]:NADP+ oxidoreductase (MNXR190_i), EC 1.1.1.100, 2.3.1.85, 2.3.1.86
   H(+) + 3-oxopalmitoyl-[acyl-carrier protein] + NADPH <-> (3R)-3-Hydroxypalmitoyl-[acyl-carrier protein] + NADP(+)  (intracellular)
   Genes: Cyan7822_0010 or Cyan7822_4673 or Cyan7822_5755

9. (3R)-3-Hydroxypalmitoyl-[acyl-carrier-protein] hydro-lyase (MNXR146_i), EC 2.3.1.85, 2.3.1.86, 4.2.1.59, 4.2.1.61
   H2O + trans-Hexadec-2-enoyl-[acp] <-> (3R)-3-Hydroxypalmitoyl-[acyl-carrier protein]  (intracellular)
   Genes: Cyan7822_4264

10. (3R)-3-Hydroxytetradecanoyl-[acyl-carrier-protein]:NADP+ oxidoreductase (MNXR188_i), EC 1.1.1.100, 2.3.1.85, 2.3.1.86
   H(+) + 3-Oxotetradecanoyl-[acp] + NADPH <-> (3R)-3-Hydroxytetradecanoyl-[acyl-carrier protein] + NADP(+)  (intracellular)
   Genes: Cyan7822_0010 or Cyan7822_4673 or Cyan7822_5755

11. (3R)-3-Hydroxypalmitoyl-[acyl-carrier-protein] hydro-lyase (MNXR144_i), EC 2.3.1.85, 2.3.1.86, 4.2.1.59, 4.2.1.61
   H2O + trans-Tetradec-2-enoyl-[acp] <-> (3R)-3-Hydroxytetradecanoyl-[acyl-carrier protein]  (intracellular)
   Genes: Cyan7822_4264

12. (3R)-3-Hydroxydodecanoyl-[acyl-carrier-protein]:NADP+ oxidoreductase (MNXR186_i), EC 1.1.1.100, 2.3.1.85, 2.3.1.86
   H(+) + 3-Oxododecanoyl-[acp] + NADPH <-> (R)-3-Hydroxydodecanoyl-[acp] + NADP(+)  (intracellular)
   Genes: Cyan7822_0010 or Cyan7822_4673 or Cyan7822_5755

13. (3R)-3-Hydroxybutanoyl-[acyl-carrier-protein] hydro-lyase (MNXR142_i), EC 2.3.1.85, 2.3.1.86, 4.2.1.58, 4.2.1.59, 4.2.1.60, 4.2.1.61
   H2O + trans-Dodec-2-enoyl-[acp] <-> (R)-3-Hydroxydodecanoyl-[acp]  (intracellular)
   Genes: Cyan7822_4264

14. (3R)-3-Hydroxydecanoyl-[acyl-carrier-protein]:NADP+ oxidoreductase (MNXR185_i), EC 1.1.1.100, 2.3.1.85, 2.3.1.86
   H(+) + 3-Oxodecanoyl-[acp] + NADPH <-> (3R)-3-Hydroxydecanoyl-[acyl-carrier protein] + NADP(+)  (intracellular)
   Genes: Cyan7822_0010 or Cyan7822_4673 or Cyan7822_5755

15. (3R)-3-Hydroxybutanoyl-[acyl-carrier-protein] hydro-lyase (MNXR141_i), EC 2.3.1.85, 2.3.1.86, 4.2.1.58, 4.2.1.59, 4.2.1.60, 4.2.1.61
   H2O + trans-Dec-2-enoyl-[acp] <-> (3R)-3-Hydroxydecanoyl-[acyl-carrier protein]  (intracellular)
   Genes: Cyan7822_4264

16. (3R)-3-Hydroxyoctanoyl-[acyl-carrier-protein]:NADP+ oxidoreductase (MNXR196_i), EC 1.1.1.100, 2.3.1.85, 2.3.1.86
   H(+) + 3-Oxooctanoyl-[acp] + NADPH <-> (3R)-3-Hydroxyoctanoyl-[acyl-carrier protein] + NADP(+)  (intracellular)
   Genes: Cyan7822_0010 or Cyan7822_4673 or Cyan7822_5755

17. (3R)-3-Hydroxybutanoyl-[acyl-carrier-protein] hydro-lyase (MNXR152_i), EC 2.3.1.85, 2.3.1.86, 4.2.1.58, 4.2.1.59, 4.2.1.61
   H2O + trans-Oct-2-enoyl-[acp] <-> (3R)-3-Hydroxyoctanoyl-[acyl-carrier protein]  (intracellular)
   Genes: Cyan7822_4264

18. (3R)-3-Hydroxyhexanoyl-[acyl-carrier-protein]:NADP+ oxidoreductase (MNXR195_i), EC 1.1.1.100, 2.3.1.85, 2.3.1.86
   H(+) + 3-Oxohexanoyl-[acp] + NADPH <-> (R)-3-Hydroxyhexanoyl-[acp] + NADP(+)  (intracellular)
   Genes: Cyan7822_0010 or Cyan7822_4673 or Cyan7822_5755

19. (3R)-3-Hydroxybutanoyl-[acyl-carrier-protein] hydro-lyase (MNXR151_i), EC 2.3.1.85, 2.3.1.86, 4.2.1.58, 4.2.1.59
   H2O + trans-Hex-2-enoyl-[acp] <-> (R)-3-Hydroxyhexanoyl-[acp]  (intracellular)
   Genes: Cyan7822_4264

20. (3R)-3-Hydroxybutanoyl-[acyl-carrier protein]:NADP+ oxidoreductase (MNXR15709_i), EC 1.1.1.100, 2.3.1.85, 2.3.1.86
   H(+) + acetoacetyl-[acyl-carrier protein] + NADPH <-> NADP(+) + (3R)-3-Hydroxybutanoyl-[acyl-carrier protein]  (intracellular)
   Genes: Cyan7822_0010 or Cyan7822_4673 or Cyan7822_5755

21. (3R)-3-Hydroxybutanoyl-[acyl-carrier-protein] hydro-lyase (MNXR7646_i), EC 4.2.1.58, 4.2.1.59
   H2O + But-2-enoyl-[acyl-carrier protein] <-> (3R)-3-Hydroxybutanoyl-[acyl-carrier protein]  (intracellular)
   Genes: Cyan7822_4264

22. Tetradecanoyl-[acyl-carrier protein]:malonyl-CoA C-acyltransferase(decarboxylating, oxoacyl- and enoyl-reducing and thioester-hydrolysing) (MNXR1832_i), EC 1.3.1.10, 2.3.1.85
   H(+) + trans-Tetradec-2-enoyl-[acp] + NADPH <-> NADP(+) + myristoyl-[acyl-carrier protein]  (intracellular)
   Genes: Cyan7822_4386

23. Tetradecanoyl-[acyl-carrier protein]:malonyl-[acyl-carrier-protein] C-acyltransferase (decarboxylating) (MNXR36129_i), EC 2.3.1.179, 2.3.1.180, 2.3.1.41, 2.3.1.85, 2.3.1.86
   CO(2) + 3-oxopalmitoyl-[acyl-carrier protein] + holo-[acyl-carrier protein] <-> carboxyacetyl-[acyl-carrier protein] + myristoyl-[acyl-carrier protein]  (intracellular)
   Genes: Cyan7822_1075 or Cyan7822_1701

24. Acyl-[acyl-carrier-protein]:malonyl-[acyl-carrier-protein] C-acyltransferase (decarboxylating) (MNXR36022_i), EC 2.3.1.179, 2.3.1.180, 2.3.1.41, 2.3.1.85, 2.3.1.86
   acetyl-[acyl-carrier protein] + carboxyacetyl-[acyl-carrier protein] <-> acetoacetyl-[acyl-carrier protein] + CO(2) + holo-[acyl-carrier protein]  (intracellular)
   Genes: Cyan7822_2741 or Cyan7822_1075 or Cyan7822_1701

25. acetyl-CoA:[acyl-carrier-protein] S-acetyltransferase (MNXR35617_i), EC 2.3.1.179, 2.3.1.180, 2.3.1.38, 2.3.1.41, 2.3.1.85, 2.3.1.86
   CoA + acetyl-[acyl-carrier protein] <-> acetyl-CoA(4-) + holo-[acyl-carrier protein]  (intracellular)
   Genes: Cyan7822_2741

26. dodecanoyl-[acyl-carrier-protein]:malonyl-[acyl-carrier-protein] C-acyltransferase (decarboxylating) (MNXR54913_i), EC 2.3.1.179, 2.3.1.180, 2.3.1.41, 2.3.1.85, 2.3.1.86
   CO(2) + 3-Oxotetradecanoyl-[acp] + holo-[acyl-carrier protein] <-> carboxyacetyl-[acyl-carrier protein] + a dodecanoyl-[acp]  (intracellular)
   Genes: Cyan7822_1075 or Cyan7822_1701

27. Dodecanoyl-[acyl-carrier protein]:malonyl-CoA C-acyltransferase(decarboxylating, oxoacyl- and enoyl-reducing) (MNXR55308_i), EC 1.3.1.9, 2.3.1.86
   H(+) + NADH(2-) + trans-Dodec-2-enoyl-[acp] <-> a dodecanoyl-[acp] + NAD(+)  (intracellular)
   Genes: Cyan7822_4386

28. Dodecanoyl-[acyl-carrier protein]: malonyl-CoA C-acyltransferase(decarboxylating, oxoacyl- and enoyl-reducing and thioester-hydrolysing) (MNXR55309_i), EC 1.3.1.10, 2.3.1.85
   H(+) + trans-Dodec-2-enoyl-[acp] + NADPH <-> NADP(+) + a dodecanoyl-[acp]  (intracellular)
   Genes: Cyan7822_4386

29. Decanoyl-[acyl-carrier protein]:malonyl-CoA C-acyltransferase(decarboxylating, oxoacyl- and enoyl-reducing and thioester-hydrolysing) (MNXR1826_i), EC 1.3.1.10, 2.3.1.85
   H(+) + trans-Dec-2-enoyl-[acp] + NADPH <-> decanoyl-[acyl-carrier protein] + NADP(+)  (intracellular)
   Genes: Cyan7822_4386

30. Decanoyl-[acyl-carrier protein]:malonyl-[acyl-carrier-protein] C-acyltransferase (decarboxylating) (MNXR36128_i), EC 2.3.1.179, 2.3.1.180, 2.3.1.41, 2.3.1.85, 2.3.1.86
   CO(2) + 3-Oxododecanoyl-[acp] + holo-[acyl-carrier protein] <-> decanoyl-[acyl-carrier protein] + carboxyacetyl-[acyl-carrier protein]  (intracellular)
   Genes: Cyan7822_1075 or Cyan7822_1701

31. Decanoyl-[acyl-carrier protein]:malonyl-CoA C-acyltransferase(decarboxylating, oxoacyl- and enoyl-reducing) (MNXR1825_i), EC 1.3.1.9, 2.3.1.86
   H(+) + NADH(2-) + trans-Dec-2-enoyl-[acp] <-> decanoyl-[acyl-carrier protein] + NAD(+)  (intracellular)
   Genes: Cyan7822_4386

32. Tetradecanoyl-[acyl-carrier protein]:malonyl-CoA C-acyltransferase(decarboxylating, oxoacyl- and enoyl-reducing) (MNXR1831_i), EC 1.3.1.9, 2.3.1.86
   H(+) + NADH(2-) + trans-Tetradec-2-enoyl-[acp] <-> myristoyl-[acyl-carrier protein] + NAD(+)  (intracellular)
   Genes: Cyan7822_4386

33. Octanoyl-[acyl-carrier protein]:malonyl-CoA C-acyltransferase(decarboxylating, oxoacyl- and enoyl-reducing) (MNXR1847_i), EC 1.3.1.9, 2.3.1.86
   H(+) + NADH(2-) + trans-Oct-2-enoyl-[acp] <-> NAD(+) + octanoyl-[acyl-carrier protein]  (intracellular)
   Genes: Cyan7822_4386

34. Hexanoyl-[acyl-carrier protein]:malonyl-CoA C-acyltransferase(decarboxylating, oxoacyl- and enoyl-reducing) (MNXR1845_i), EC 1.3.1.9, 2.3.1.86
   H(+) + NADH(2-) + trans-Hex-2-enoyl-[acp] <-> Hexanoyl-[acp] + NAD(+)  (intracellular)
   Genes: Cyan7822_4386

35. hexanoyl-[acyl-carrier protein]:malonyl-[acyl-carrier-protein] C-acyltransferase (decarboxylating) (MNXR36126_i), EC 2.3.1.179, 2.3.1.180, 2.3.1.41, 2.3.1.85, 2.3.1.86
   CO(2) + 3-Oxooctanoyl-[acp] + holo-[acyl-carrier protein] <-> carboxyacetyl-[acyl-carrier protein] + Hexanoyl-[acp]  (intracellular)
   Genes: Cyan7822_1075 or Cyan7822_1701

36. Hexanoyl-[acyl-carrier protein]:oxoacyl- and enoyl-reducing and thioester-hydrolysing) (MNXR1846_i), EC 1.3.1.10, 2.3.1.85
   H(+) + trans-Hex-2-enoyl-[acp] + NADPH <-> Hexanoyl-[acp] + NADP(+)  (intracellular)
   Genes: Cyan7822_4386

37. Octanoyl-[acyl-carrier protein]:malonyl-CoA C-acyltransferase(decarboxylating, oxoacyl- and enoyl-reducing and thioester-hydrolysing) (MNXR1848_i), EC 1.3.1.10, 2.3.1.85
   H(+) + trans-Oct-2-enoyl-[acp] + NADPH <-> NADP(+) + octanoyl-[acyl-carrier protein]  (intracellular)
   Genes: Cyan7822_4386

38. Butyryl-[acyl-carrier protein]:malonyl-CoA C-acyltransferase(decarboxylating, oxoacyl- and enoyl-reducing and thioester-hydrolysing) (MNXR1844_i), EC 1.3.1.10
   H(+) + But-2-enoyl-[acyl-carrier protein] + NADPH <-> Butyryl-[acp] + NADP(+)  (intracellular)
   Genes: Cyan7822_4386

39. butyryl-[acyl-carrier protein]:malonyl-[acyl-carrier-protein] C-acyltransferase (decarboxylating) (MNXR36125_i), EC 2.3.1.179, 2.3.1.180, 2.3.1.41, 2.3.1.85, 2.3.1.86
   CO(2) + 3-Oxohexanoyl-[acp] + holo-[acyl-carrier protein] <-> carboxyacetyl-[acyl-carrier protein] + Butyryl-[acp]  (intracellular)
   Genes: Cyan7822_1075 or Cyan7822_1701

40. Butyryl-[acyl-carrier protein]:malonyl-CoA C-acyltransferase(decarboxylating, oxoacyl- and enoyl-reducing) (MNXR1843_i), EC 1.3.1.9, 2.3.1.86
   H(+) + NADH(2-) + But-2-enoyl-[acyl-carrier protein] <-> Butyryl-[acp] + NAD(+)  (intracellular)
   Genes: Cyan7822_4386

41. Octanoyl-[acyl-carrier protein]:malonyl-[acyl-carrier-protein] C-acyltransferase (decarboxylating) (MNXR36127_i), EC 2.3.1.179, 2.3.1.180, 2.3.1.41, 2.3.1.85, 2.3.1.86
   CO(2) + 3-Oxodecanoyl-[acp] + holo-[acyl-carrier protein] <-> carboxyacetyl-[acyl-carrier protein] + octanoyl-[acyl-carrier protein]  (intracellular)
   Genes: Cyan7822_1075 or Cyan7822_1701

42. Malonyl-CoA:[acyl-carrier-protein] S-malonyltransferase (MNXR35619_i), EC 2.3.1.0, 2.3.1.39, 2.3.1.85, 2.3.1.86
   CoA + carboxyacetyl-[acyl-carrier protein] <-> malonyl-CoA(5-) + holo-[acyl-carrier protein]  (intracellular)
   Genes: Cyan7822_2742

43. Acetyl-CoA:carbon-dioxide ligase (ADP-forming) (MNXR358_i), EC 6.4.1.2
   H(+) + malonyl-CoA(5-) + ADP + phosphate <-> acetyl-CoA(4-) + ATP + bicarbonate  (intracellular)
   Genes: Cyan7822_2635 or Cyan7822_3259 or Cyan7822_4016 or Cyan7822_5591

44. Palmitate:CoA ligase (AMP-forming) (MNXR2003_i), EC 6.2.1.12, 6.2.1.3
   diphosphate(3-) + AMP + palmitoyl-CoA <-> palmitate + CoA + ATP  (intracellular)
   Genes: Cyan7822_4842